Penicillin and cephalosporin biosynthesis in Roseobacter litoralis (strain ATCC 49566 / DSM 6996 / JCM 21268 / NBRC 15278 / OCh 149)
Subsystem of Path2Models BMID000000141120, a genome-scale metabolic model of Roseobacter litoralis (strain ATCC 49566 / DSM 6996 / JCM 21268 / NBRC 15278 / OCh 149). It holds 1 reaction and 1 gene.
The model assigns no subsystems; reactions are grouped by the KEGG pathway of their KEGG reaction, so a group may be only a fragment of its pathway. Arrows are two-way because the pipeline did not curate directions.

- H2O + penicillin <-> 6-aminopenicillanic acid zwitterion + fatty acid anion in the intracellular. Penicillin amidohydrolase (EC 3.5.1.11), encoded by RLO149_c018030. KEGG R02170.